Lactobacillus reuteri CF48-3A (Tjmoutinho/Lactobacillus): alpha-Linolenic acid metabolism
Organism: Limosilactobacillus reuteri CF48-3A
3 reactions and 1 gene.
The model file names no subsystems; reactions are grouped by the subsystem or pathway that their identifiers have in BiGG, VMH, KEGG or MetaCyc, so a group may be only a fragment of its pathway.

1. rxn07680 (rxn07680_c), EC 1.1.1.211, 1.1.1.35
   NAD + 3-Hydroxy-OPC8-CoA <=> NADH + H+ + 3-Oxo-OPC8-CoA  (cytosol)
   Genes: 525341_._3_._peg_._303

2. rxn07688 (rxn07688_c), EC 1.1.1.211, 1.1.1.35
   NAD + 3-Hydroxy-OPC4-CoA <=> NADH + H+ + 3-Oxo-OPC4-CoA  (cytosol)
   Genes: 525341_._3_._peg_._303

3. rxn07684 (rxn07684_c), EC 1.1.1.211, 1.1.1.35
   NAD + 3-Hydroxy-OPC6-CoA <=> NADH + H+ + 3-Oxo-OPC6-CoA  (cytosol)
   Genes: 525341_._3_._peg_._303